ReBMGlu (HelgeMonsson/MasterThesis): Nucleotide Salvage Pathway
Organism: Escherichia coli str. K-12 substr. MG1655
150 reactions and 99 genes.
The model file names no subsystems; reactions are grouped by the subsystem or pathway that their identifiers have in BiGG, VMH, KEGG or MetaCyc, so a group may be only a fragment of its pathway.

- 2',3'-Cyclic UMP + H2O => 3 UMP + H+ in the periplasm. 2',3'-cyclic-nucleotide phosphodiesterase (UMP) (periplasm) (EC 3.1.4.16), encoded by cpdB [b4213].
- 3 UMP + H2O => Phosphate + Uridine in the periplasm. 3'-nucleotidase (UMP) (periplasm) (EC 3.1.3.6), encoded by cpdB [b4213] or phoA [b0383].
- 2',3'-Cyclic CMP + H2O => 3 CMP + H+ in the periplasm. 2',3'-cyclic-nucleotide phosphodiesterase (CMP) (periplasm) (EC 3.1.4.16), encoded by cpdB [b4213].
- 3 CMP + H2O => Cytidine + Phosphate in the periplasm. 3'-nucleotidase (CMP) (periplasm) (EC 3.1.3.6), encoded by cpdB [b4213] or phoA [b0383] or phoA [b0383].
- 2',3'-Cyclic AMP + H2O => 3 AMP + H+ in the periplasm. 2',3'-cyclic-nucleotide phosphodiesterase (AMP) (periplasm) (EC 3.1.4.16), encoded by cpdB [b4213].
- 3 AMP + H2O => Adenosine + Phosphate in the periplasm. 3'-nucleotidase (AMP) (periplasm) (EC 3.1.3.6), encoded by cpdB [b4213] or phoA [b0383].
- 2',3'-Cyclic GMP + H2O => Guanosine 3 phosphate + H+ in the periplasm. 2',3'-cyclic-nucleotide phosphodiesterase (GMP) (periplasm) (EC 3.1.4.16), encoded by cpdB [b4213].
- Guanosine 3 phosphate + H2O => Guanosine + Phosphate in the periplasm. 3'-nucleotidase (GMP) (periplasm) (EC 3.1.3.6), encoded by cpdB [b4213] or phoA [b0383].
- AMP + ATP <=> 2 ADP in the cytosol. Adenylate kinase (EC 2.7.4.3), encoded by adk [b0474].
- AMP + GTP <=> ADP + GDP in the cytosol. Adentylate kinase (GTP) (EC 2.7.4.10, 2.7.4.4), encoded by adk [b0474].
- ATP => CAMP + Diphosphate in the cytosol. Adenylate cyclase (EC 4.6.1.1), encoded by cyaA [b3806].
- CAMP + H2O => AMP + H+ in the cytosol. 3',5'-cyclic-nucleotide phosphodiesterase (EC 3.1.4.17, 3.1.4.53), encoded by dosP [b1489] or cpdA [b3032].
- ADPribose + H2O => AMP + 2 H+ + Alpha-D-Ribose 5-phosphate in the cytosol. ADPribose diphosphatase (EC 3.6.1.13), encoded by nudE [b3397] or nudF [b3034].
- AMP + H2O => Adenine + Alpha-D-Ribose 5-phosphate in the cytosol. AMP nucleosidase (EC 3.2.2.4), encoded by amn [b1982].
- Adenine + H2O + H+ => Hypoxanthine + Ammonium in the cytosol. Adenine deaminase (EC 3.5.4.2), encoded by adeD [b3665].
- H2O + Hypoxanthine + NAD+ => H+ + NADH + Xanthine in the cytosol. Hypoxanthine dehydrogenase (EC 1.17.1.4), encoded by xdhA [b2866] and xdhB [b2867] and xdhC [b2868].
- Phosphate + Xanthosine <=> Alpha-D-Ribose 1-phosphate + Xanthine in the cytosol. Purine-nucleoside phosphorylase (Xanthosine) (EC 2.4.2.-, 2.4.2.1), encoded by xapA [b2407].
- Adenosine + Phosphate <=> Adenine + Alpha-D-Ribose 1-phosphate in the cytosol. Purine-nucleoside phosphorylase (Adenosine) (EC 2.4.2.1), encoded by deoD [b4384].
- Adenine + 5-Phospho-alpha-D-ribose 1-diphosphate => AMP + Diphosphate in the cytosol. Adenine phosphoribosyltransferase (EC 2.4.2.7, 2.4.2.8), encoded by apt [b0469].
- Deoxyadenosine + Phosphate <=> 2-Deoxy-D-ribose 1-phosphate + Adenine in the cytosol. Purine-nucleoside phosphorylase (Deoxyadenosine) (EC 2.4.2.1), encoded by deoD [b4384].
- Deoxyuridine + Phosphate <=> 2-Deoxy-D-ribose 1-phosphate + Uracil in the cytosol. Deoxyuridine phosphorylase (EC 2.4.2.1, 2.4.2.2, 2.4.2.3), encoded by deoA [b4382] or deoD [b4384].
- Deoxyguanosine + Phosphate <=> 2-Deoxy-D-ribose 1-phosphate + Guanine in the cytosol. Purine-nucleoside phosphorylase (Deoxyguanosine) (EC 2.4.2.1, 2.4.2.4), encoded by xapA [b2407] or deoD [b4384].
- Deoxyinosine + Phosphate <=> 2-Deoxy-D-ribose 1-phosphate + Hypoxanthine in the cytosol. Purine-nucleoside phosphorylase (Deoxyinosine) (EC 2.4.2.1, 2.4.2.4), encoded by deoD [b4384] or xapA [b2407].
- Phosphate + Thymidine <=> 2-Deoxy-D-ribose 1-phosphate + Thymine in the cytosol. Thymidine phosphorylase (EC 2.4.2.2, 2.4.2.4), encoded by deoA [b4382].
- Hypoxanthine + 5-Phospho-alpha-D-ribose 1-diphosphate => IMP + Diphosphate in the cytosol. Hypoxanthine phosphoribosyltransferase (Hypoxanthine) (EC 2.4.2.8), encoded by gpt [b0238] or hpt [b0125].
- H2O + IMP => Inosine + Phosphate in the cytosol. 5'-nucleotidase (IMP) (EC 3.1.3.5, 3.1.3.99), encoded by umpG [b2744] or yrfG [b3399].
- H2O + Inosine => Hypoxanthine + D-Ribose in the cytosol. Inosine hydrolase (EC 3.2.2.1, 3.2.2.2, 3.2.2.8), encoded by rihC [b0030].
- Inosine + Phosphate <=> Hypoxanthine + Alpha-D-Ribose 1-phosphate in the cytosol. Purine-nucleoside phosphorylase (Inosine) (EC 2.4.2.1, 2.4.2.15), encoded by xapA [b2407] or deoD [b4384].
- Guanosine + Phosphate <=> Guanine + Alpha-D-Ribose 1-phosphate in the cytosol. Purine-nucleoside phosphorylase (Guanosine) (EC 2.4.2.1, 2.4.2.15), encoded by xapA [b2407] or deoD [b4384].
- Guanine + H2O + H+ => Ammonium + Xanthine in the cytosol. Guanine deaminase (EC 3.5.4.3), encoded by guaD [b2883].
- H2O + NAD+ + Xanthine => H+ + NADH + Urate in the cytosol. Xanthine dehydrogenase (EC 1.17.1.4), encoded by xdhA [b2866] and xdhB [b2867] and xdhC [b2868].
- 5-Phospho-alpha-D-ribose 1-diphosphate + Xanthine => Diphosphate + Xanthosine 5'-phosphate in the cytosol. Xanthine phosphoribosyltransferase (EC 2.4.2.22, 2.4.2.8), encoded by gpt [b0238].
- H2O + Xanthosine 5'-phosphate => Phosphate + Xanthosine in the cytosol. 5'-nucleotidase (XMP) (EC 3.1.3.5), encoded by umpG [b2744].
- H2O + Xanthosine => D-Ribose + Xanthine in the cytosol. Xanthosine hydrolase (EC 3.2.2.1), encoded by rihC [b0030].
- Guanine + 5-Phospho-alpha-D-ribose 1-diphosphate => GMP + Diphosphate in the cytosol. Guanine phosphoribosyltransferase (EC 2.4.2.22, 2.4.2.7, 2.4.2.8), encoded by hpt [b0125] or gpt [b0238].
- ATP + GMP <=> ADP + GDP in the cytosol. Guanylate kinase (GMP:ATP) (EC 2.7.4.8), encoded by gmk [b3648].
- GMP + H2O => Guanosine + Phosphate in the cytosol. 5'-nucleotidase (GMP) (EC 3.1.3.5), encoded by umpG [b2744] or yrfG [b3399] or yfdR [b2361] or umpH [b0675].
- ATP + Guanosine => ADP + GMP + H+ in the cytosol. Guanosine kinase (EC 2.7.1.73), encoded by gsk [b0477].
- Phosphate + Uridine <=> Alpha-D-Ribose 1-phosphate + Uracil in the cytosol. Pyrimidine-nucleoside phosphorylase (uracil) (EC 2.4.2.2, 2.4.2.3), encoded by udp [b3831].
- 5,6-dihydrouracil + NAD+ <=> H+ + NADH + Uracil in the cytosol. Dihydrouracil dehydrogenase (NAD) (EC 1.3.1.1), encoded by preA [b2147] and preT [b2146].
- H+ + NADH + O2 + Uracil => NAD+ + Ureidoacrylate peracid in the cytosol. Pyrimidine oxygenase, encoded by rutF [b1007] and rutA [b1012].
- H2O + Ureidoacrylate peracid => Carbamate + H+ + Peroxyaminoacrylate in the cytosol. Peroxyureidoacrylate hydrolase (EC 3.5.1.110), encoded by rutB [b1011].
- Carbamate + 2 H+ => CO2 + Ammonium in the cytosol. Carbamate deaminase (EC 3.5.1.110, 4.2.1.104), spontaneous (no gene).
- NADH + Peroxyaminoacrylate => 3-Aminoacrylate + H2O + NAD+ in the cytosol. Peroxyaminoacrylate reductase, encoded by rutC [b1010].
- 3-Aminoacrylate + H2O + H+ => Malonate semialdehyde + Ammonium in the cytosol. 3-aminoacrylate hydrolase (EC 3.5.1.-), encoded by rutD [b1009].
- H+ + Malonate semialdehyde + NADPH => 3-Hydroxypropanoate + NADP+ in the cytosol. Malonic semialdehyde reductase (EC 1.1.1.-, 1.1.1.298), encoded by rutE [b1008] or ydfG [b1539].
- 5-Phospho-alpha-D-ribose 1-diphosphate + Uracil => Diphosphate + UMP in the cytosol. Uracil phosphoribosyltransferase (EC 2.4.2.9), encoded by upp [b2498].
- H2O + UMP => Phosphate + Uridine in the cytosol. 5'-nucleotidase (UMP) (EC 3.1.3.5), encoded by umpG [b2744] or yjjG [b4374] or umpH [b0675].
- ATP + Uridine => ADP + H+ + UMP in the cytosol. Uridine kinase  ATPUridine (EC 2.7.1.213, 2.7.1.48), encoded by udk [b2066].
- ATP + UMP <=> ADP + UDP in the cytosol. UMP kinase (EC 2.7.4.14, 2.7.4.22, 2.7.4.4), encoded by cmk [b0910] or pyrH [b0171].
- GTP + Uridine => GDP + H+ + UMP in the cytosol. Uridine kinase (GTP:Uridine) (EC 2.7.1.48), encoded by udk [b2066].
- ATP + Inosine => ADP + H+ + IMP in the cytosol. Insosine kinase (EC 2.7.1.73), encoded by gsk [b0477].
- 2 ATP + H+ => P1,P4-Bis(5'-adenosyl) tetraphosphate + Diphosphate in the cytosol. Ap4A synthetase (EC 2.7.7), encoded by lysU [b4129].
- P1,P4-Bis(5'-adenosyl) tetraphosphate + H2O => 2 ADP + 2 H+ in the cytosol. Ap4A hydrolase (EC 3.6.1.41), encoded by apaH [b0049].
- P1,P5-Bis(5'-adenosyl) pentaphosphate + H2O => ADP + ATP + 2 H+ in the cytosol. Ap5A hydrolase (EC 3.6.1.61), encoded by apaH [b0049].
- ATP + H2O + H+ => ITP + Ammonium in the cytosol. ATP amine hydrolysis (spontaneous) (EC 3.5.4.17, 3.5.4.18), spontaneous (no gene).
- AMP + ITP <=> ADP + IDP in the cytosol. Adentylate kinase (ITP), encoded by adk [b0474].
- H2O + ITP => H+ + IDP + Phosphate in the cytosol. Nucleoside-triphosphatase (ITP) (EC 3.6.1, 3.6.1.5), encoded by rsgA [b4161] or yjjX [b4394].
- H2O + ITP => H+ + IMP + Diphosphate in the cytosol. Nucleoside triphosphate pyrophosphorylase (itp) (EC 3.6.1.-, 3.6.1.8, 3.6.1.9), encoded by rdgB [b2954].
- CMP + H2O => Cytosine + Alpha-D-Ribose 5-phosphate in the cytosol. CMP nucleosidase (EC 3.2.2.10), no gene assigned.
- Cytosine + H2O + H+ => Ammonium + Uracil in the cytosol. Cytosine deaminase (EC 3.5.4.1), encoded by codA [b0337].
- ATP + CMP <=> ADP + CDP in the cytosol. Cytidylate kinase (CMP) (EC 2.7.4.14, 2.7.4.25), encoded by cmk [b0910].
- CDP + H2O => CMP + H+ + Phosphate in the cytosol. CDP phosphohydrolase (EC 3.6.1.5, 3.6.1.6), encoded by yibQ [b3614].
- ATP + CDP <=> ADP + CTP in the cytosol. Nucleoside-diphosphate kinase (ATP:CDP) (EC 2.7.4.6), encoded by ndk [b2518] or adk [b0474].
- CTP + H2O => CDP + H+ + Phosphate in the cytosol. Nucleoside-triphosphatase (CTP) (EC 3.6.1.15, 3.6.1.5), encoded by rsgA [b4161].
- CDP + H+ + Phosphoenolpyruvate => CTP + Pyruvate in the cytosol. Pyruvate kinase(4) (EC 2.7.1.40), encoded by pykA [b1854].
- CTP + H2O => CMP + H+ + Diphosphate in the cytosol. Nucleoside triphosphate pyrophosphorylase (ctp) (EC 3.6.1.65, 3.6.1.8, 3.6.1.9), encoded by nudG [b1759] or mazG [b2781].
- CTP + 2 Flavodoxin reduced + 2 H+ => DCTP + 2 Flavodoxin semi oxidized + H2O in the cytosol. Ribonucleoside-triphosphate reductase (CTP) (flavodoxin), encoded by (fpr [b3924] and fldA [b0684] and nrdD [b4238] and nrdG [b4237]) or (fpr [b3924] and fldB [b2895] and nrdD [b4238] and nrdG [b4237]) or (fldB [b2895] and nrdD [b4238]) or (fldA [b0684] and nrdD [b4238]).
- DCTP + H2O + H+ => DUTP + Ammonium in the cytosol. DCTP deaminase (EC 3.5.4.13), encoded by dcd [b2065].
- DUTP + H2O => DUMP + H+ + Diphosphate in the cytosol. DUTP diphosphatase (EC 3.6.1.-, 3.6.1.23, 3.6.1.9), encoded by dut [b3640] or nudI [b2251].
- DUMP + H2O => Deoxyuridine + Phosphate in the cytosol. 5'-nucleotidase (dUMP) (EC 3.1.3.5, 3.1.3.89), encoded by umpG [b2744] or yjjG [b4374] or yfbR [b2291] or yfdR [b2361].
- ATP + Deoxyuridine => ADP + DUMP + H+ in the cytosol. Deoxyuridine kinase (ATP:Deoxyuridine) (EC 2.7.1.145, 2.7.1.21), encoded by tdk [b1238].
- DUMP + 5,10-Methylenetetrahydrofolate => 7,8-Dihydrofolate + DTMP in the cytosol. Thymidylate synthase (EC 2.1.1.45), encoded by thyA [b2827].
- ATP + DTMP <=> ADP + DTDP in the cytosol. DTMP kinase (EC 2.7.4.12, 2.7.4.13, 2.7.4.9), encoded by tmk [b1098].
- ATP + DTDP <=> ADP + DTTP in the cytosol. Nucleoside-diphosphate kinase (ATP:dTDP) (EC 2.7.4.6), encoded by adk [b0474] or ndk [b2518].
- DTTP + H2O => DTMP + H+ + Diphosphate in the cytosol. Nucleoside triphosphate pyrophosphorylase (dttp) (EC 3.6.1.19, 3.6.1.9), encoded by mazG [b2781] or nudI [b2251] or yhdE [b3248].
- DTMP + H2O => Phosphate + Thymidine in the cytosol. 5'-nucleotidase (dTMP) (EC 3.1.3.35, 3.1.3.5, 3.1.3.89), encoded by umpG [b2744] or yjjG [b4374] or yfbR [b2291] or yfdR [b2361].
- ATP + Thymidine => ADP + DTMP + H+ in the cytosol. Thymidine kinase (ATP:thymidine) (EC 2.7.1.145, 2.7.1.21), encoded by tdk [b1238].
- DTDP + H+ + Phosphoenolpyruvate => DTTP + Pyruvate in the cytosol. RE2954, encoded by pykA [b1854].
- ATP + DUDP <=> ADP + DUTP in the cytosol. Nucleoside-diphosphate kinase (ATP:dUDP) (EC 2.7.4.6), encoded by adk [b0474] or ndk [b2518].
- ATP + DCDP <=> ADP + DCTP in the cytosol. Nucleoside-diphosphate kinase (ATP:dCDP) (EC 2.7.4.6), encoded by adk [b0474] or ndk [b2518].
- DCTP + H2O => DCMP + H+ + Diphosphate in the cytosol. Nucleoside triphosphate pyrophosphorylase (dctp) (EC 3.6.1.12, 3.6.1.65, 3.6.1.9), encoded by nudI [b2251] or mazG [b2781] or nudG [b1759].
- ATP + DCMP <=> ADP + DCDP in the cytosol. Cytidylate kinase (dCMP) (EC 2.7.4.13, 2.7.4.14, 2.7.4.25), encoded by cmk [b0910].
- DCMP + H2O => Deoxycytidine + Phosphate in the cytosol. 5'-nucleotidase (dCMP) (EC 3.1.3.5, 3.1.3.89), encoded by umpG [b2744] or yfbR [b2291] or yfdR [b2361].
- Deoxycytidine + H2O + H+ => Deoxyuridine + Ammonium in the cytosol. Deoxycytidine deaminase (EC 3.5.4.5), encoded by cdd [b2143].
- CDP + Reduced thioredoxin => DCDP + H2O + Oxidized thioredoxin in the cytosol. Ribonucleoside-diphosphate reductase (CDP) (EC 1.17.4.1), encoded by (trxA [b3781] and nrdA [b2234] and nrdB [b2235]) or (trxC [b2582] and nrdA [b2234] and nrdB [b2235]).
- CDP + Glutaredoxin (reduced) => DCDP + Glutaredoxin (oxidized) + H2O in the cytosol. Ribonucleoside-diphosphate reductase (CDP) (glutaredoxin), encoded by (grxA [b0849] and nrdE [b2675] and nrdF [b2676]) or (nrdE [b2675] and nrdF [b2676] and grxC [b3610]) or (nrdE [b2675] and nrdF [b2676] and grxB [b1064]) or (nrdE [b2675] and nrdF [b2676] and grxD [b1654]).
- 2 GTP => Cyclic diguanosine monophosphate + 2 Diphosphate in the cytosol. Diguanylate cyclase, encoded by dgcM [b1341] or dgcP [b1794] or dgcZ [b1535] or dgcT [b1025] or dosC [b1490].
- P1,P4-Bis(5'-guanosyl) tetraphosphate + H2O => 2 GDP + 2 H+ in the cytosol. Gp4G hydrolase, encoded by apaH [b0049].
- GTP + H2O + H+ => Ammonium + XTP in the cytosol. GTP amine hydrolysis (spontaneous), spontaneous (no gene).
- H2O + XTP => H+ + Phosphate + XDP in the cytosol. Nucleoside-triphosphatase (XTP) (EC 3.6.1), encoded by yjjX [b4394].
- H2O + XTP => H+ + Diphosphate + Xanthosine 5'-phosphate in the cytosol. Nucleoside triphosphate pyrophosphorylase (xtp) (EC 3.6.1.-, 3.6.1.66), encoded by rdgB [b2954].
- GTP => 3',5'-Cyclic GMP + Diphosphate in the cytosol. Guanylate cyclase (EC 4.6.1.1, 4.6.1.2), no gene assigned.
- 3',5'-Cyclic GMP + H2O => GMP + H+ in the cytosol. 3',5'-cyclic-nucleotide phosphodiesterase (EC 3.1.4.17, 3.1.4.35), encoded by dosP [b1489].
- 5-Phosphoguanylyl(3->5)guanosine + H2O => 2 GMP + H+ in the cytosol. Linear diguanylate phosphodiesterase, encoded by pdeR [b1285].
- GDP + H2O => GMP + H+ + Phosphate in the cytosol. Nucleoside diphosphatase  GDP (EC 3.6.1.42, 3.6.1.5, 3.6.1.6), encoded by nudJ [b1134] or yibQ [b3614].
- H2O + UDP => H+ + Phosphate + UMP in the cytosol. Nucleoside diphosphatase  UDP (EC 3.1.3.2, 3.6.1.5, 3.6.1.6), encoded by yibQ [b3614].
- ATP + GDP <=> ADP + GTP in the cytosol. Nucleoside-diphosphate kinase (ATP:GDP) (EC 2.7.4.6), encoded by adk [b0474] or ndk [b2518].
- ATP + UDP <=> ADP + UTP in the cytosol. Nucleoside-diphosphate kinase (ATP:UDP) (EC 2.7.4.6), encoded by adk [b0474] or ndk [b2518].
- H2O + UTP => H+ + Diphosphate + UMP in the cytosol. Nucleoside triphosphate pyrophosphorylase (utp) (EC 3.6.1.8, 3.6.1.9), encoded by mazG [b2781] or yhdE [b3248].
- 2 Flavodoxin reduced + 2 H+ + UTP => DUTP + 2 Flavodoxin semi oxidized + H2O in the cytosol. Ribonucleoside-triphosphate reductase (UTP) (flavodoxin), encoded by (fpr [b3924] and fldA [b0684] and nrdD [b4238] and nrdG [b4237]) or (fpr [b3924] and fldB [b2895] and nrdD [b4238] and nrdG [b4237]) or (fldA [b0684] and nrdD [b4238]) or (fldB [b2895] and nrdD [b4238]).
- ATP + H+ + Nicotinate D-ribonucleotide <=> Deamino-NAD+ + Diphosphate in the cytosol. Nicotinate-nucleotide adenylyltransferase (EC 2.7.7.1, 2.7.7.18), encoded by nadD [b0639].
- H2O + Xanthosine 5'-phosphate => Phosphate + Xanthosine in the periplasm. 5'-nucleotidase (XMP) (EC 3.1.3.5), encoded by aphA [b4055] or ushA [b0480].
- H2O + IMP => Inosine + Phosphate in the periplasm. 5'-nucleotidase (IMP) (EC 3.1.3.5, 3.1.3.99), encoded by ushA [b0480] or aphA [b4055].
- DIMP C10H12N4O7P + H2O => Deoxyinosine + Phosphate in the periplasm. 5'-nucleotidase (dIMP) (periplasm), encoded by ushA [b0480] or aphA [b4055].
- DUMP + H2O => Deoxyuridine + Phosphate in the periplasm. 5'-nucleotidase (dUMP) (EC 3.1.3.5, 3.1.3.89), encoded by ushA [b0480] or aphA [b4055].
- H2O + UMP => Phosphate + Uridine in the periplasm. 5'-nucleotidase (UMP) (EC 3.1.3.5), encoded by aphA [b4055] or ushA [b0480] or phoA [b0383].
- DCMP + H2O => Deoxycytidine + Phosphate in the periplasm. 5'-nucleotidase (dCMP) (EC 3.1.3.5, 3.1.3.89), encoded by ushA [b0480] or aphA [b4055].
- CMP + H2O => Cytidine + Phosphate in the cytosol. 5'-nucleotidase (CMP) (EC 3.1.3.5, 3.1.3.91), encoded by umpG [b2744] or umpH [b0675].
- Cytidine + H2O + H+ => Ammonium + Uridine in the cytosol. Cytidine deaminase (EC 3.5.4.5), encoded by cdd [b2143].
- ATP + Cytidine => ADP + CMP + H+ in the cytosol. ATP:cytidine 5'-phosphotransferase (EC 2.7.1.213, 2.7.1.48), encoded by udk [b2066].
- Cytidine + GTP => CMP + GDP + H+ in the cytosol. Cytidine kinase (GTP) (EC 2.7.1.213, 2.7.1.48), encoded by udk [b2066].
- CMP + H2O => Cytidine + Phosphate in the periplasm. 5'-nucleotidase (CMP) (EC 3.1.3.5, 3.1.3.91), encoded by ushA [b0480] or aphA [b4055] or phoA [b0383].
- DTMP + H2O => Phosphate + Thymidine in the periplasm. 5'-nucleotidase (dTMP) (EC 3.1.3.35, 3.1.3.5, 3.1.3.89), encoded by aphA [b4055] or ushA [b0480].
- DAMP + H2O => Deoxyadenosine + Phosphate in the periplasm. 5'-nucleotidase (dAMP) (EC 3.1.3.5, 3.1.3.89), encoded by ushA [b0480] or aphA [b4055].
- AMP + H2O => Adenosine + Phosphate in the cytosol. 5'-nucleotidase (AMP) (EC 3.1.3.5), encoded by umpG [b2744] or yfdR [b2361] or yrfG [b3399] or umpH [b0675].
- Adenosine + H2O + H+ => Inosine + Ammonium in the cytosol. Adenosine deaminase (EC 3.5.4.4), encoded by add [b1623].
- Adenosine + ATP => ADP + AMP + H+ in the cytosol. Adenosine kinase (EC 2.7.1.20, 2.7.1.74), encoded by adk [b0474].
- AMP + H2O => Adenosine + Phosphate in the periplasm. 5'-nucleotidase (AMP) (EC 3.1.3.5), encoded by ushA [b0480] or aphA [b4055] or phoA [b0383].
- DGMP + H2O => Deoxyguanosine + Phosphate in the periplasm. 5'-nucleotidase (dGMP) (EC 3.1.3.5, 3.1.3.89), encoded by aphA [b4055] or ushA [b0480].
- GMP + H2O => Guanosine + Phosphate in the periplasm. 5'-nucleotidase (GMP) (EC 3.1.3.5), encoded by ushA [b0480] or aphA [b4055] or phoA [b0383].
- GTP + H2O => GDP + H+ + Phosphate in the cytosol. Nucleoside-triphosphatase (GTP) (EC 3.6.1.15, 3.6.1.5, 3.6.5.1), encoded by rsgA [b4161] or yjiA [b4352] or hypB [b2727] or argK [b2918] or yeiR [b2173] or selB [b3590] or hflX [b4173].
- GTP + H2O => GDP + H+ + Phosphate in the periplasm. Nucleoside-triphosphatase (GTP) (periplasm) (EC 3.6.1.15, 3.6.1.5, 3.6.5.1), encoded by appA [b0980].
- GTP + H2O => GMP + H+ + Diphosphate in the cytosol. Nucleoside triphosphate pyrophosphorylase (gtp) (EC 3.6.1.-, 3.6.1.8, 3.6.1.9), encoded by mutT [b0099] or mazG [b2781].
- ATP + H2O => AMP + H+ + Diphosphate in the cytosol. Nucleoside triphosphate pyrophosphorylase (atp) (EC 3.6.1.8, 3.6.1.9), encoded by mazG [b2781] or ycaO [b0905].
- GTP + H2O => Guanosine + Inorganic triphosphate in the cytosol. Nucleoside triphosphate tripolyhydrolase, encoded by dgt [b0160].
- H+ + Phosphoenolpyruvate + UDP => Pyruvate + UTP in the cytosol. Pyruvate kinase(2) (EC 2.7.1.40), encoded by pykA [b1854].
- GDP + H+ + Phosphoenolpyruvate => GTP + Pyruvate in the cytosol. Pyruvate kinase(3) (EC 2.7.1.40), encoded by pykA [b1854].
- ADP + Reduced thioredoxin => DADP + H2O + Oxidized thioredoxin in the cytosol. Ribonucleoside-diphosphate reductase (ADP) (EC 1.17.4.1), encoded by (trxC [b2582] and nrdA [b2234] and nrdB [b2235]) or (trxA [b3781] and nrdA [b2234] and nrdB [b2235]).
- ATP + DAMP <=> ADP + DADP in the cytosol. Deoxyadenylate kinase (EC 2.7.4.11, 2.7.4.13, 2.7.4.3), encoded by adk [b0474].
- ATP + DADP <=> ADP + DATP in the cytosol. Nucleoside-diphosphate kinase (ATP:dADP) (EC 2.7.4.6), encoded by adk [b0474] or ndk [b2518].
- DATP + H2O + H+ => DITP(4-) + Ammonium in the cytosol. DATP amine hydrolysis (spontaneous), spontaneous (no gene).
- DITP(4-) + H2O => DIDP; 2'-deoxyinosine-5'-diphosphate(3-) + H+ + Phosphate in the cytosol. Nucleoside-triphosphatase (dITP), encoded by yjjX [b4394].
- DITP(4-) + H2O => DIMP C10H12N4O7P + H+ + Diphosphate in the cytosol. Nucleoside triphosphate pyrophosphorylase (ditp) (EC 3.6.1.-, 3.6.1.66), encoded by rdgB [b2954].
- DIMP C10H12N4O7P + H2O => Deoxyinosine + Phosphate in the cytosol. 5'-nucleotidase (dIMP), encoded by umpG [b2744] or yfbR [b2291] or yrfG [b3399] or yfdR [b2361].
- DATP + H2O => DAMP + H+ + Diphosphate in the cytosol. Nucleoside triphosphate pyrophosphorylase (datp) (EC 3.6.1.19, 3.6.1.9), encoded by nudB [b1865] or mazG [b2781].
- DAMP + H2O => Deoxyadenosine + Phosphate in the cytosol. 5'-nucleotidase (dAMP) (EC 3.1.3.5, 3.1.3.89), encoded by umpG [b2744] or yfbR [b2291] or yfdR [b2361].
- Deoxyadenosine + H2O + H+ => Deoxyinosine + Ammonium in the cytosol. Deoxyadenosine deaminase (EC 3.5.4.4), encoded by add [b1623].
- ADP + Glutaredoxin (reduced) => DADP + Glutaredoxin (oxidized) + H2O in the cytosol. Ribonucleoside-diphosphate reductase (ADP) (glutaredoxin), encoded by (nrdE [b2675] and nrdF [b2676] and grxB [b1064]) or (nrdE [b2675] and nrdF [b2676] and grxC [b3610]) or (grxA [b0849] and nrdE [b2675] and nrdF [b2676]) or (nrdE [b2675] and nrdF [b2676] and grxD [b1654]).
- GDP + Reduced thioredoxin => DGDP + H2O + Oxidized thioredoxin in the cytosol. Ribonucleoside-diphosphate reductase (GDP) (EC 1.17.4.1), encoded by (trxA [b3781] and nrdA [b2234] and nrdB [b2235]) or (trxC [b2582] and nrdA [b2234] and nrdB [b2235]).
- ATP + DGMP <=> ADP + DGDP in the cytosol. Deoxyguanylate kinase (dGMP:ATP) (EC 2.7.4.12, 2.7.4.13, 2.7.4.8), encoded by gmk [b3648].
- ATP + DGDP <=> ADP + DGTP in the cytosol. Nucleoside-diphosphate kinase (ATP:dGDP) (EC 2.7.4.6), encoded by adk [b0474] or ndk [b2518].
- DGTP + H2O => DGMP + H+ + Diphosphate in the cytosol. Nucleoside triphosphate pyrophosphorylase (dgtp) (EC 3.6.1.-, 3.6.1.19, 3.6.1.9), encoded by mutT [b0099] or mazG [b2781].
- DGMP + H2O => Deoxyguanosine + Phosphate in the cytosol. 5'-nucleotidase (dGMP) (EC 3.1.3.5, 3.1.3.89), encoded by umpG [b2744] or yfbR [b2291] or yrfG [b3399] or yfdR [b2361].
- DGTP + H2O => Deoxyguanosine + Inorganic triphosphate in the cytosol. Nucleoside triphosphate tripolyhydrolase (EC 3.1.5.1), encoded by dgt [b0160].
- GDP + Glutaredoxin (reduced) => DGDP + Glutaredoxin (oxidized) + H2O in the cytosol. Ribonucleoside-diphosphate reductase (GDP) (glutaredoxin), encoded by (grxA [b0849] and nrdE [b2675] and nrdF [b2676]) or (nrdE [b2675] and nrdF [b2676] and grxB [b1064]) or (nrdE [b2675] and nrdF [b2676] and grxD [b1654]) or (nrdE [b2675] and nrdF [b2676] and grxC [b3610]).
- Reduced thioredoxin + UDP => DUDP + H2O + Oxidized thioredoxin in the cytosol. Ribonucleoside-diphosphate reductase (UDP) (EC 1.17.4.1), encoded by (trxA [b3781] and nrdA [b2234] and nrdB [b2235]) or (nrdA [b2234] and nrdB [b2235] and trxC [b2582]).
- Glutaredoxin (reduced) + UDP => DUDP + Glutaredoxin (oxidized) + H2O in the cytosol. Ribonucleoside-diphosphate reductase (UDP) (glutaredoxin), encoded by (grxA [b0849] and nrdE [b2675] and nrdF [b2676]) or (nrdE [b2675] and nrdF [b2676] and grxC [b3610]) or (nrdE [b2675] and nrdF [b2676] and grxD [b1654]) or (nrdE [b2675] and nrdF [b2676] and grxB [b1064]).
- ATP + 2 Flavodoxin reduced + 2 H+ => DATP + 2 Flavodoxin semi oxidized + H2O in the cytosol. Ribonucleoside-triphosphate reductase (ATP) (flavodoxin), encoded by (fpr [b3924] and fldA [b0684] and nrdD [b4238] and nrdG [b4237]) or (fpr [b3924] and fldB [b2895] and nrdD [b4238] and nrdG [b4237]) or (fldA [b0684] and nrdD [b4238]) or (fldB [b2895] and nrdD [b4238]).
- 2 Flavodoxin reduced + GTP + 2 H+ => DGTP + 2 Flavodoxin semi oxidized + H2O in the cytosol. Ribonucleoside-triphosphate reductase (GTP) (flavodoxin), encoded by (fpr [b3924] and fldB [b2895] and nrdD [b4238] and nrdG [b4237]) or (fldB [b2895] and nrdD [b4238]) or (fpr [b3924] and fldA [b0684] and nrdD [b4238] and nrdG [b4237]) or (fldA [b0684] and nrdD [b4238]).

Genes: cpdB, rutD, phoA, add, adeD, adk, cyaA, nudE, nudF, apt, amn, apaH, lysU, yibQ, codA, cdd, udk, cmk, dcd, gmk, dgcM, dgcP, dgcZ, dgcT, dosC, tmk, preA, preT, tdk, deoA, deoD, dut, nudI, gsk, guaD, hpt, gpt, xdhA, xdhB, xdhC, rihC, pdeR, rutE, ydfG, nudJ, ndk, nadD, umpG, yjjG, yfbR, yfdR, aphA, ushA, yrfG, umpH, rsgA, yjjX, yjiA, hypB, argK, yeiR, selB, hflX, appA, mutT, mazG, rdgB, nudG, nudB, ycaO, yhdE, dgt, dosP, cpdA, rutC, xapA, pykA, udp, rutF, rutA, trxC, nrdA, nrdB, trxA, nrdE, nrdF, grxB, grxC, grxA, grxD, fpr, fldA, nrdD, nrdG, fldB, thyA, pyrH, upp, rutB